Serinicoccus-marinus (paromita98/RECONSTRUCTION-OF-GENOME-SCALE-METABOLIC-MODEL): methylglyoxal degradation VI
Organism: Serinicoccus marinus
3 reactions and 7 genes.

1. (R)-Lactaldehyde:NAD+ 2-oxidoreductase, EC 1.2.1.47
   H2O + NAD + D-Lactaldehyde → 2 H+ + NADH + D-Lactate  (cytosol)
   Genes: NZ_CP043808_1_1169352_1170788 or NZ_CP043808_1_118565_117186 or NZ_CP043808_1_1233613_1234986 or NZ_CP043808_1_1243239_1244684
   KEGG R01735; MetaNetX MNXR101019

2. (R)-Lactate:ferricytochrome-c 2-oxidoreductase, EC 1.1.2.4
   2 Cytochrome c3+ + D-Lactate → 2 H+ + Pyruvate + 2 Cytochrome c2+  (cytosol)
   Genes: NZ_CP043808_1_2015062_2016441 or NZ_CP043808_1_250344_248992

3. (R)-Lactaldehyde:NAD+ oxidoreductase, EC 1.1.1.21, 1.1.1.139
   NAD + D-Lactaldehyde ⇌ H+ + NADH + 2-Oxopropanal  (cytosol)
   Genes: NZ_CP043808_1_2818949_2818134
   KEGG R02527; MetaNetX MNXR101008